1D-myo-inositol hexakisphosphate biosynthesis III (Spirodela polyrrhiza) in an organism or community that the file does not name
Subsystem of MAG1 (Sahak212/metabolic_models), a genome-scale metabolic model of an organism or community that the file does not name. It holds 4 reactions and 1 gene.

1. 1D-myo-inositol-3-phosphate lyase (isomerizing), EC 5.5.1.4
   D-glucose-6-phosphate <=> Inositol 3-phosphate  (cytosol)
   Genes: gnl_Prokka_MAG1_2_1765169_1766269
   KEGG R07324; MetaNetX MNXR101575

2. 1D-myo-inositol-3-phosphate lyase (isomerizing), EC 5.5.1.4
   6-O-phosphonato-alpha-D-glucopyranose <=> Inositol 3-phosphate  (cytosol)
   Genes: gnl_Prokka_MAG1_2_1765169_1766269

3. 1D-myo-inositol-3-phosphate lyase (isomerizing), EC 5.5.1.4
   beta-D-Glucose 6-phosphate <=> Inositol 3-phosphate  (cytosol)
   Genes: gnl_Prokka_MAG1_2_1765169_1766269

4. myo-Inositol Synthesis, EC 5.5.1.4
   H2O + D-glucose-6-phosphate => Phosphate + L-Inositol  (cytosol)
   Genes: gnl_Prokka_MAG1_2_1765169_1766269